One subsystem of Path2Models BMID000000141607, a genome-scale metabolic model of Helicobacter pylori (strain Shi470): 2 reactions and 1 gene.
The model assigns no subsystems; reactions are grouped by the KEGG pathway of their KEGG reaction, so a group may be only a fragment of its pathway. Arrows are two-way because the pipeline did not curate directions.

reaction | equation | compartment | EC | gene rule | PMID
acetaldehyde:NAD+ oxidoreductase (CoA-acetylating) | H(+) + NADH(2-) + acetyl-CoA(4-) <=> CoA + acetaldehyde + NAD(+) | intracellular | 1.2.1.10 | - | -
R03966 | (3E)-2-oxohex-3-enedioate <=> (3E)-2-oxohex-3-enedioate | intracellular | 5.3.2.-, 5.3.2.6 | HPSH_04870 | -

Subsystem: Dioxin degradation